One subsystem of Vibrio-natriegens-CCUG16371-LB (27410/27410-2020-group-project-group-7_vibrio-natriegens), a genome-scale metabolic model of Vibrio natriegens: 122 reactions and 44 genes.
The model file names no subsystems; reactions are grouped by the subsystem or pathway that their identifiers have in BiGG, VMH, KEGG or MetaCyc, so a group may be only a fragment of its pathway.

reaction | equation | compartment | EC | gene rule | PMID
3-oxoacyl-[acyl-carrier-protein] reductase (n-C4:0) | Acetoacetyl-ACP + H+ + Nicotinamide adenine dinucleotide phosphate - reduced <=> (3R)-3-Hydroxyacyl-[acyl-carrier protein] + Nicotinamide adenine dinucleotide phosphate | cytosol | 1.1.1.100 | WP_065297672.1 or WP_065303372.1 or WP_065303462.1 | -
3-hydroxyacyl-[acyl-carrier-protein] dehydratase (n-C4:0) | (3R)-3-Hydroxyacyl-[acyl-carrier protein] => But-2-enoyl-[acyl-carrier protein] + H2O | cytosol | 4.2.1.58 | WP_014231880.1 or WP_014232754.1 | -
Enoyl-[acyl-carrier-protein] reductase (NADH) (n-C4:0) | But-2-enoyl-[acyl-carrier protein] + H+ + Nicotinamide adenine dinucleotide - reduced => Butyryl-ACP (n-C4:0ACP) + Nicotinamide adenine dinucleotide | cytosol | 2.3.1.- | WP_065303448.1 | -
3-oxoacyl-[acyl-carrier-protein] synthase (n-C6:0) | Butyryl-ACP (n-C4:0ACP) + H+ + Malonyl-[acyl-carrier protein] => 3-Oxohexanoyl-[acyl-carrier protein] + Acyl carrier protein + CO2 | cytosol | 2.3.1.86 | WP_014232490.1 or WP_014232616.1 or WP_014234187.1 | -
3-oxoacyl-[acyl-carrier-protein] reductase (n-C6:0) | 3-Oxohexanoyl-[acyl-carrier protein] + H+ + Nicotinamide adenine dinucleotide phosphate - reduced <=> (R)-3-Hydroxyhexanoyl-[acyl-carrier protein] + Nicotinamide adenine dinucleotide phosphate | cytosol | 2.3.1.86 | WP_065297672.1 or WP_065303372.1 or WP_065303462.1 | -
3-hydroxyacyl-[acyl-carrier-protein] dehydratase (n-C6:0) | (R)-3-Hydroxyhexanoyl-[acyl-carrier protein] => H2O + Trans-Hex-2-enoyl-[acyl-carrier protein] | cytosol | 4.2.1.59 | WP_014231880.1 or WP_014232754.1 | -
Enoyl-[acyl-carrier-protein] reductase (NADH) (n-C6:0) | H+ + Nicotinamide adenine dinucleotide - reduced + Trans-Hex-2-enoyl-[acyl-carrier protein] => Hexanoyl-ACP (n-C6:0ACP) + Nicotinamide adenine dinucleotide | cytosol | 2.3.1.- | WP_065303448.1 | -
3-oxoacyl-[acyl-carrier-protein] synthase (n-C8:0) | H+ + Hexanoyl-ACP (n-C6:0ACP) + Malonyl-[acyl-carrier protein] => 3-Oxooctanoyl-[acyl-carrier protein] + Acyl carrier protein + CO2 | cytosol | 2.3.1.86 | WP_014232490.1 or WP_014232616.1 or WP_014234187.1 | -
3-oxoacyl-[acyl-carrier-protein] reductase (n-C8:0) | 3-Oxooctanoyl-[acyl-carrier protein] + H+ + Nicotinamide adenine dinucleotide phosphate - reduced <=> (R)-3-Hydroxyoctanoyl-[acyl-carrier protein] + Nicotinamide adenine dinucleotide phosphate | cytosol | 2.3.1.86 | WP_065297672.1 or WP_065303372.1 or WP_065303462.1 | -
3-hydroxyacyl-[acyl-carrier-protein] dehydratase (n-C8:0) | (R)-3-Hydroxyoctanoyl-[acyl-carrier protein] => H2O + Trans-Oct-2-enoyl-[acyl-carrier protein] | cytosol | 4.2.1.59 | WP_014231880.1 or WP_014232754.1 | -
Enoyl-[acyl-carrier-protein] reductase (NADH) (n-C8:0) | H+ + Nicotinamide adenine dinucleotide - reduced + Trans-Oct-2-enoyl-[acyl-carrier protein] => Nicotinamide adenine dinucleotide + Octanoyl-ACP (n-C8:0ACP) | cytosol | 2.3.1.- | WP_065303448.1 | -
3-oxoacyl-[acyl-carrier-protein] synthase (n-C10:0) | H+ + Malonyl-[acyl-carrier protein] + Octanoyl-ACP (n-C8:0ACP) => 3-Oxodecanoyl-[acyl-carrier protein] + Acyl carrier protein + CO2 | cytosol | 2.3.1.86 | WP_014232490.1 or WP_014232616.1 or WP_014234187.1 | -
3-oxoacyl-[acyl-carrier-protein] reductase (n-C10:0) | 3-Oxodecanoyl-[acyl-carrier protein] + H+ + Nicotinamide adenine dinucleotide phosphate - reduced <=> (R)-3-Hydroxydecanoyl-[acyl-carrier protein] + Nicotinamide adenine dinucleotide phosphate | cytosol | 2.3.1.86 | WP_065297672.1 or WP_065303372.1 or WP_065303462.1 | -
3-hydroxyacyl-[acyl-carrier-protein] dehydratase (n-C10:0) | (R)-3-Hydroxydecanoyl-[acyl-carrier protein] => H2O + Trans-Dec-2-enoyl-[acyl-carrier protein] | cytosol | 4.2.1.59 | WP_014231880.1 or WP_014232754.1 | -
Enoyl-[acyl-carrier-protein] reductase (NADH) (n-C10:0) | H+ + Nicotinamide adenine dinucleotide - reduced + Trans-Dec-2-enoyl-[acyl-carrier protein] => Decanoyl-ACP (n-C10:0ACP) + Nicotinamide adenine dinucleotide | cytosol | 2.3.1.- | WP_065303448.1 | -
3-oxoacyl-[acyl-carrier-protein] synthase (n-C12:0) | Decanoyl-ACP (n-C10:0ACP) + H+ + Malonyl-[acyl-carrier protein] => 3-Oxododecanoyl-[acyl-carrier protein] + Acyl carrier protein + CO2 | cytosol | 2.3.1.86 | WP_014232490.1 or WP_014232616.1 or WP_014234187.1 | -
3-oxoacyl-[acyl-carrier-protein] reductase (n-C12:0) | 3-Oxododecanoyl-[acyl-carrier protein] + H+ + Nicotinamide adenine dinucleotide phosphate - reduced <=> (R)-3-Hydroxydodecanoyl-[acyl-carrier protein] + Nicotinamide adenine dinucleotide phosphate | cytosol | 2.3.1.86 | WP_065297672.1 or WP_065303372.1 or WP_065303462.1 | -
3-hydroxyacyl-[acyl-carrier-protein] dehydratase (n-C12:0) | (R)-3-Hydroxydodecanoyl-[acyl-carrier protein] => H2O + Trans-Dodec-2-enoyl-[acyl-carrier protein] | cytosol | 4.2.1.59 | WP_014231880.1 or WP_014232754.1 | -
Enoyl-[acyl-carrier-protein] reductase (NADH) (n-C12:0) | H+ + Nicotinamide adenine dinucleotide - reduced + Trans-Dodec-2-enoyl-[acyl-carrier protein] => Dodecanoyl-ACP (n-C12:0ACP) + Nicotinamide adenine dinucleotide | cytosol | 2.3.1.- | WP_065303448.1 | -
3-oxoacyl-[acyl-carrier-protein] synthase (n-C14:0) | Dodecanoyl-ACP (n-C12:0ACP) + H+ + Malonyl-[acyl-carrier protein] => 3-Oxotetradecanoyl-[acyl-carrier protein] + Acyl carrier protein + CO2 | cytosol | 2.3.1.86 | WP_014232490.1 or WP_014232616.1 or WP_014234187.1 | -
3-oxoacyl-[acyl-carrier-protein] reductase (n-C14:0) | 3-Oxotetradecanoyl-[acyl-carrier protein] + H+ + Nicotinamide adenine dinucleotide phosphate - reduced <=> (R)-3-Hydroxytetradecanoyl-[acyl-carrier protein] + Nicotinamide adenine dinucleotide phosphate | cytosol | 2.3.1.86 | WP_065297672.1 or WP_065303372.1 or WP_065303462.1 | -
3-hydroxyacyl-[acyl-carrier-protein] dehydratase (n-C14:0) | (R)-3-Hydroxytetradecanoyl-[acyl-carrier protein] => H2O + Trans-Tetradec-2-enoyl-[acyl-carrier protein] | cytosol | 4.2.1.59 | WP_014231880.1 or WP_014232754.1 | -
Enoyl-[acyl-carrier-protein] reductase (NADH) (n-C14:0) | H+ + Nicotinamide adenine dinucleotide - reduced + Trans-Tetradec-2-enoyl-[acyl-carrier protein] => Myristoyl-ACP (n-C14:0ACP) + Nicotinamide adenine dinucleotide | cytosol | 2.3.1.- | WP_065303448.1 | -
3-oxoacyl-[acyl-carrier-protein] synthase (n-C16:0) | H+ + Malonyl-[acyl-carrier protein] + Myristoyl-ACP (n-C14:0ACP) => 3-Oxohexadecanoyl-[acyl-carrier protein] + Acyl carrier protein + CO2 | cytosol | 2.3.1.86 | WP_014232490.1 or WP_014232616.1 or WP_014234187.1 | -
3-oxoacyl-[acyl-carrier-protein] reductase (n-C16:0) | 3-Oxohexadecanoyl-[acyl-carrier protein] + H+ + Nicotinamide adenine dinucleotide phosphate - reduced <=> R-3-hydroxypalmitoyl-[acyl-carrier protein] + Nicotinamide adenine dinucleotide phosphate | cytosol | 2.3.1.86 | WP_065297672.1 or WP_065303372.1 or WP_065303462.1 | -
3-hydroxyacyl-[acyl-carrier-protein] dehydratase (n-C16:0) | R-3-hydroxypalmitoyl-[acyl-carrier protein] => H2O + Trans-Hexadec-2-enoyl-[acyl-carrier protein] | cytosol | 4.2.1.59 | WP_014231880.1 or WP_014232754.1 | -
Enoyl-[acyl-carrier-protein] reductase (NADH) (n-C16:0) | H+ + Nicotinamide adenine dinucleotide - reduced + Trans-Hexadec-2-enoyl-[acyl-carrier protein] => Nicotinamide adenine dinucleotide + Palmitoyl-ACP (n-C16:0ACP) | cytosol | 1.3.1.9 | WP_065303448.1 | -
3-oxoacyl-[acyl-carrier-protein] synthase (n-C18:0) | H+ + Malonyl-[acyl-carrier protein] + Palmitoyl-ACP (n-C16:0ACP) => 3-Oxooctadecanoyl-[acyl-carrier protein] + Acyl carrier protein + CO2 | cytosol | 2.3.1.41 | WP_014232490.1 or WP_014232616.1 or WP_014234187.1 | -
3-oxoacyl-[acyl-carrier-protein] reductase (n-C18:0) | 3-Oxooctadecanoyl-[acyl-carrier protein] + H+ + Nicotinamide adenine dinucleotide phosphate - reduced <=> (R)-3-Hydroxyoctadecanoyl-[acyl-carrier protein] + Nicotinamide adenine dinucleotide phosphate | cytosol | 1.1.1.100 | WP_065297672.1 or WP_065303372.1 or WP_065303462.1 | -
3-hydroxyacyl-[acyl-carrier-protein] dehydratase (n-C18:0) | (R)-3-Hydroxyoctadecanoyl-[acyl-carrier protein] => H2O + Trans-octadec-2-enoyl-[acyl-carrier protein] | cytosol | 4.2.1.61 | WP_014231880.1 or WP_014232754.1 | -
Enoyl-[acyl-carrier-protein] reductase (NADH) (n-C18:0) | H+ + Nicotinamide adenine dinucleotide - reduced + Trans-octadec-2-enoyl-[acyl-carrier protein] => Nicotinamide adenine dinucleotide + Octadecanoyl-ACP (n-C18:0ACP) | cytosol | 1.3.1.9 | WP_065303448.1 | -
Acyl-[acyl-carrier-protein] synthetase (n-C14:0) | Acyl carrier protein + ATP + Tetradecanoate (n-C14:0) => AMP + Myristoyl-ACP (n-C14:0ACP) + Diphosphate | cytosol | 6.2.1.20 | WP_004406112.1 or WP_065302123.1 | -
Fatty-acyl-ACP hydrolase | H2O + Myristoyl-ACP (n-C14:0ACP) => Acyl carrier protein + H+ + Tetradecanoate (n-C14:0) | cytosol | 3.1.2.14 | WP_065303632.1 | -
Acyl-[acyl-carrier-protein] synthetase  (n-C14:1) | Acyl carrier protein + ATP + Tetradecenoate (n-C14:1) => AMP + Diphosphate + Cis-tetradec-7-enoyl-[acyl-carrier protein] (n-C14:1) | cytosol | 6.2.1.20 | WP_004406112.1 or WP_065302123.1 | -
3-oxoacyl-[acyl-carrier-protein] synthase (n-C16:1) | H+ + Malonyl-[acyl-carrier protein] + Cis-tetradec-7-enoyl-[acyl-carrier protein] (n-C14:1) => 3-oxo-cis-palm-9-eoyl-[acyl-carrier protein] + Acyl carrier protein + CO2 | cytosol | 2.3.1.41 | WP_014232616.1 or WP_014234187.1 | -
3-oxoacyl-[acyl-carrier-protein] reductase (n-C16:1) | 3-oxo-cis-palm-9-eoyl-[acyl-carrier protein] + H+ + Nicotinamide adenine dinucleotide phosphate - reduced => (R)-3-hydroxy-cis-palm-9-eoyl-[acyl-carrier protein] + Nicotinamide adenine dinucleotide phosphate | cytosol | 1.1.1.100 | WP_065297672.1 or WP_065303372.1 or WP_065303462.1 | -
3-hydroxyacyl-[acyl-carrier-protein] dehydratase (n-C16:1) | (R)-3-hydroxy-cis-palm-9-eoyl-[acyl-carrier protein] => H2O + Trans-3-cis-9-palmitoleoyl-[acyl-carrier protein] | cytosol | 4.2.1.61 | WP_014231880.1 or WP_014232754.1 | -
Enoyl-[acyl-carrier-protein] reductase (NADH) (n-C16:1) | H+ + Nicotinamide adenine dinucleotide - reduced + Trans-3-cis-9-palmitoleoyl-[acyl-carrier protein] => Cis-hexadec-9-enoyl-[acyl-carrier protein] (n-C16:1) + Nicotinamide adenine dinucleotide | cytosol | 1.3.1.9 | WP_065303448.1 | -
3-oxoacyl-[acyl-carrier-protein] synthase (n-C18:1) | H+ + Cis-hexadec-9-enoyl-[acyl-carrier protein] (n-C16:1) + Malonyl-[acyl-carrier protein] => 3-oxo-cis-vacc-11-enoyl-[acyl-carrier protein] + Acyl carrier protein + CO2 | cytosol | 2.3.1.179 | WP_014232490.1 or WP_014232616.1 or WP_014234187.1 | -
3-oxoacyl-[acyl-carrier-protein] reductase (n-C18:1) | 3-oxo-cis-vacc-11-enoyl-[acyl-carrier protein] + H+ + Nicotinamide adenine dinucleotide phosphate - reduced => (R)-3-hydroxy-cis-vacc-11-enoyl-[acyl-carrier protein] + Nicotinamide adenine dinucleotide phosphate | cytosol | 1.1.1.100 | WP_065297672.1 or WP_065303372.1 or WP_065303462.1 | -
3-hydroxyacyl-[acyl-carrier-protein] dehydratase (n-C18:1) | (R)-3-hydroxy-cis-vacc-11-enoyl-[acyl-carrier protein] => H2O + Trans-3-cis-11-vacceoyl-[acyl-carrier protein] | cytosol | 4.2.1.61 | WP_014231880.1 or WP_014232754.1 | -
Enoyl-[acyl-carrier-protein] reductase (NADH) (n-C18:1) | H+ + Nicotinamide adenine dinucleotide - reduced + Trans-3-cis-11-vacceoyl-[acyl-carrier protein] => Nicotinamide adenine dinucleotide + Cis-octadec-11-enoyl-[acyl-carrier protein] (n-C18:1) | cytosol | 1.3.1.9 | WP_065303448.1 | -
Acyl-[acyl-carrier-protein] synthetase  (n-C16:0) | Acyl carrier protein + ATP + Hexadecanoate (n-C16:0) => AMP + Palmitoyl-ACP (n-C16:0ACP) + Diphosphate | cytosol | 6.2.1.20 | WP_004406112.1 or WP_065302123.1 | -
Fatty-acyl-ACP hydrolase | H2O + Palmitoyl-ACP (n-C16:0ACP) => Acyl carrier protein + H+ + Hexadecanoate (n-C16:0) | cytosol | 3.1.2.14 | WP_065303632.1 | -
Acyl-[acyl-carrier-protein] synthetase  (n-C16:1) | Acyl carrier protein + ATP + Hexadecenoate (n-C16:1) => AMP + Cis-hexadec-9-enoyl-[acyl-carrier protein] (n-C16:1) + Diphosphate | cytosol | - | WP_004406112.1 or WP_065302123.1 | -
Fatty-acyl-ACP hydrolase | H2O + Cis-hexadec-9-enoyl-[acyl-carrier protein] (n-C16:1) => Acyl carrier protein + H+ + Hexadecenoate (n-C16:1) | cytosol | 3.1.2.14 | WP_065303632.1 | -
Acyl-[acyl-carrier-protein] synthetase  (n-C18:1) | Acyl carrier protein + ATP + Octadecenoate (n-C18:1) => AMP + Cis-octadec-11-enoyl-[acyl-carrier protein] (n-C18:1) + Diphosphate | cytosol | - | WP_004406112.1 or WP_065302123.1 | -
Acyl-[acyl-carrier-protein] synthetase  (n-C18:0) | Acyl carrier protein + ATP + Octadecanoate (n-C18:0) => AMP + Octadecanoyl-ACP (n-C18:0ACP) + Diphosphate | cytosol | 6.2.1.20 | WP_004406112.1 or WP_065302123.1 | -
Acyl-[acyl-carrier-protein] synthetase  (n-C12:0) | Acyl carrier protein + ATP + Dodecanoate (n-C12:0) => AMP + Dodecanoyl-ACP (n-C12:0ACP) + Diphosphate | cytosol | 6.2.1. | WP_004406112.1 or WP_065302123.1 | -
Fatty-acyl-ACP hydrolase | Dodecanoyl-ACP (n-C12:0ACP) + H2O => Acyl carrier protein + Dodecanoate (n-C12:0) + H+ | cytosol | 3.1.2.21 | WP_065303632.1 | -
Acyl-[acyl-carrier-protein] synthetase  (n-C10:0) | Acyl carrier protein + ATP + Decanoate (n-C10:0) => AMP + Decanoyl-ACP (n-C10:0ACP) + Diphosphate | cytosol | 6.2.1.20 | WP_004406112.1 or WP_065302123.1 | -
Fatty-acyl-ACP hydrolase | Decanoyl-ACP (n-C10:0ACP) + H2O => Acyl carrier protein + Decanoate (n-C10:0) + H+ | cytosol | 3.1.2.21 | WP_065303632.1 | -
Acyl-[acyl-carrier-protein] synthetase  (n-C8:0) | Acyl carrier protein + ATP + Octanoate (n-C8:0) => AMP + Octanoyl-ACP (n-C8:0ACP) + Diphosphate | cytosol | 6.2.1. | WP_004406112.1 or WP_065302123.1 | -
Fatty-acyl-ACP hydrolase | H2O + Octanoyl-ACP (n-C8:0ACP) => Acyl carrier protein + H+ + Octanoate (n-C8:0) | cytosol | 3.1.2.21 | WP_065303632.1 | -
Fatty-acyl-ACP hydrolase | H2O + Cis-tetradec-7-enoyl-[acyl-carrier protein] (n-C14:1) => Acyl carrier protein + H+ + Tetradecenoate (n-C14:1) | cytosol | 3.1.2.14 | WP_065303632.1 | -
Trans-2-decenoyl-ACP isomerase | Trans-Dec-2-enoyl-[acyl-carrier protein] <=> Cis-dec-3-enoyl-[acyl-carrier protein] (n-C10:1) | cytosol | - | WP_014231880.1 | -
3-oxoacyl-[acyl-carrier-protein] synthase (n-C12:1) | Cis-dec-3-enoyl-[acyl-carrier protein] (n-C10:1) + H+ + Malonyl-[acyl-carrier protein] => 3-oxo-cis-dodec-5-enoyl-[acyl-carrier protein] + Acyl carrier protein + CO2 | cytosol | 2.3.1.41 | WP_014232616.1 or WP_014234187.1 | -
3-oxoacyl-[acyl-carrier-protein] reductase (n-C12:1) | 3-oxo-cis-dodec-5-enoyl-[acyl-carrier protein] + H+ + Nicotinamide adenine dinucleotide phosphate - reduced => (R)-3-hydroxy-cis-dodec-5-enoyl-[acyl-carrier protein] + Nicotinamide adenine dinucleotide phosphate | cytosol | 1.1.1.100 | WP_065297672.1 or WP_065303372.1 or WP_065303462.1 | -
3-hydroxyacyl-[acyl-carrier-protein] dehydratase (n-C12:1) | (R)-3-hydroxy-cis-dodec-5-enoyl-[acyl-carrier protein] => H2O + Trans-3-cis-5-dodecenoyl-[acyl-carrier protein] | cytosol | 4.2.1.61 | WP_014231880.1 or WP_014232754.1 | -
Enoyl-[acyl-carrier-protein] reductase (NADH) (n-C12:1) | H+ + Nicotinamide adenine dinucleotide - reduced + Trans-3-cis-5-dodecenoyl-[acyl-carrier protein] => Cis-dodec-5-enoyl-[acyl-carrier protein] (n-C12:1) + Nicotinamide adenine dinucleotide | cytosol | 1.3.1.9 | WP_065303448.1 | -
3-oxoacyl-[acyl-carrier-protein] synthase (n-C14:1) | Cis-dodec-5-enoyl-[acyl-carrier protein] (n-C12:1) + H+ + Malonyl-[acyl-carrier protein] => 3-oxo-cis-myristol-7-eoyl-[acyl-carrier protein] + Acyl carrier protein + CO2 | cytosol | 2.3.1.41 | WP_014232616.1 or WP_014234187.1 | -
3-oxoacyl-[acyl-carrier-protein] reductase (n-C14:1) | 3-oxo-cis-myristol-7-eoyl-[acyl-carrier protein] + H+ + Nicotinamide adenine dinucleotide phosphate - reduced => (R)-3-hydroxy-cis-myristol-7-eoyl-[acyl-carrier protein] + Nicotinamide adenine dinucleotide phosphate | cytosol | 1.1.1.100 | WP_065297672.1 or WP_065303372.1 or WP_065303462.1 | -
3-hydroxyacyl-[acyl-carrier-protein] dehydratase (n-C14:1) | (R)-3-hydroxy-cis-myristol-7-eoyl-[acyl-carrier protein] => H2O + Trans-3-cis-7-myristoleoyl-[acyl-carrier protein] | cytosol | 4.2.1.61 | WP_014231880.1 or WP_014232754.1 | -
Enoyl-[acyl-carrier-protein] reductase (NADH) (n-C14:1) | H+ + Nicotinamide adenine dinucleotide - reduced + Trans-3-cis-7-myristoleoyl-[acyl-carrier protein] => Nicotinamide adenine dinucleotide + Cis-tetradec-7-enoyl-[acyl-carrier protein] (n-C14:1) | cytosol | 1.3.1.9 | WP_065303448.1 | -
D-alanine-D-alanine ligase (reversible) | 2 D-Alanine + ATP <=> ADP + D-Alanyl-D-alanine + H+ + Phosphate | cytosol | 6.3.2.4 | WP_065298587.1 | -
UDP-N-acetylmuramoyl-L-alanyl-D-glutamyl-meso-2,6-diaminopimeloyl-D-alanyl-D-alanine synthetase | D-Alanyl-D-alanine + ATP + UDP-N-acetylmuramoyl-L-alanyl-D-gamma-glutamyl-meso-2,6-diaminopimelate => ADP + H+ + Phosphate + UDP-N-acetylmuramoyl-L-alanyl-D-glutamyl-meso-2,6-diaminopimeloyl-D-alanyl-D-alanine | cytosol | 6.3.2.10 | WP_065301956.1 | -
Phospho-N-acetylmuramoyl-pentapeptide-transferase (meso-2,6-diaminopimelate) | Undecaprenyl phosphate + UDP-N-acetylmuramoyl-L-alanyl-D-glutamyl-meso-2,6-diaminopimeloyl-D-alanyl-D-alanine => Undecaprenyl-diphospho-N-acetylmuramoyl-L-alanyl-D-glutamyl-meso-2,6-diaminopimeloyl-D-alanyl-D-alanine + UMP | cytosol | 2.7.8.13 | WP_014230799.1 | -
UDP-N-acetylglucosamine-N-acetylmuramyl-(pentapeptide)pyrophosphoryl-undecaprenol N-acetylglucosamine transferase | UDP-N-acetyl-D-glucosamine + Undecaprenyl-diphospho-N-acetylmuramoyl-L-alanyl-D-glutamyl-meso-2,6-diaminopimeloyl-D-alanyl-D-alanine => H+ + Undecaprenyl-diphospho-N-acetylmuramoyl-(N-acetylglucosamine)-L-ala-D-glu-meso-2,6-diaminopimeloyl-D-ala-D-ala + UDP | cytosol | 2.4.1.227 | WP_065301958.1 | -
Ethanolamine ammonia-lyase | Ethanolamine => Acetaldehyde + Ammonium | cytosol | 4.3.1.7 | WP_014233608.1 or WP_065303270.1 or (WP_014233608.1 and WP_065303270.1) | -
Fatty-acid-CoA ligase (decanoate transport via vectoral Co-A coupling) | ATP [cytosol] + Coenzyme A [cytosol] + Decanoate (n-C10:0) [periplasm] + H+ [periplasm] => AMP [cytosol] + Decanoyl-CoA (n-C10:0CoA) [cytosol] + H+ [cytosol] + Diphosphate [cytosol] | several | - | WP_014233659.1 or WP_065302093.1 or WP_065303440.1 | -
Fatty-acid-CoA thioesterase (decanoate) | Decanoyl-CoA (n-C10:0CoA) + H2O => Coenzyme A + Decanoate (n-C10:0) + H+ | cytosol | 3.1.2.2 | WP_020332800.1 | -
Fatty-acid-CoA ligase (dodecanoate transport via vectoral Co-A coupling) | ATP [cytosol] + Coenzyme A [cytosol] + Dodecanoate (n-C12:0) [periplasm] + H+ [periplasm] => AMP [cytosol] + Dodecanoyl-CoA (n-C12:0CoA) [cytosol] + H+ [cytosol] + Diphosphate [cytosol] | several | - | WP_014233659.1 or WP_065302093.1 or WP_065303440.1 | -
Fatty-acid-CoA thioesterase (dodecanoate) | Dodecanoyl-CoA (n-C12:0CoA) + H2O => Coenzyme A + Dodecanoate (n-C12:0) + H+ | cytosol | 3.1.2.2 | WP_020332800.1 | -
Fatty-acid-CoA ligase (tetradecanoate transport via vectoral Co-A coupling) | ATP [cytosol] + Coenzyme A [cytosol] + H+ [periplasm] + Tetradecanoate (n-C14:0) [periplasm] => AMP [cytosol] + H+ [cytosol] + Diphosphate [cytosol] + Tetradecanoyl-CoA (n-C14:0CoA) [cytosol] | several | - | WP_014233659.1 or WP_065302093.1 or WP_065303440.1 | -
Fatty-acid-CoA thioesterase (tetradecanoate) | H2O + Tetradecanoyl-CoA (n-C14:0CoA) => Coenzyme A + H+ + Tetradecanoate (n-C14:0) | cytosol | 3.1.2.2 | WP_014234860.1 or WP_020332800.1 | -
Fatty-acid-CoA ligase (tetradecenoate transport via vectoral Co-A coupling) | ATP [cytosol] + Coenzyme A [cytosol] + H+ [periplasm] + Tetradecenoate (n-C14:1) [periplasm] => AMP [cytosol] + H+ [cytosol] + Diphosphate [cytosol] + Tetradecenoyl-CoA (n-C14:1CoA) [cytosol] | several | - | WP_014233659.1 or WP_065302093.1 or WP_065303440.1 | -
Fatty-acid-CoA thioesterase (tetradecenoate) | H2O + Tetradecenoyl-CoA (n-C14:1CoA) => Coenzyme A + H+ + Tetradecenoate (n-C14:1) | cytosol | - | WP_020332800.1 | -
Fatty-acid-CoA ligase (hexadecanoate transport via vectoral Co-A coupling) | ATP [cytosol] + Coenzyme A [cytosol] + H+ [periplasm] + Hexadecanoate (n-C16:0) [periplasm] => AMP [cytosol] + H+ [cytosol] + Palmitoyl-CoA (n-C16:0CoA) [cytosol] + Diphosphate [cytosol] | several | - | WP_014233659.1 or WP_065302093.1 or WP_065303440.1 | -
Fatty-acid-CoA thioesterase (hexadecanoate) | H2O + Palmitoyl-CoA (n-C16:0CoA) => Coenzyme A + H+ + Hexadecanoate (n-C16:0) | cytosol | 3.1.2.22 | WP_014234860.1 or WP_020332800.1 | -
Fatty-acid-CoA ligase (hexadecenoate transport via vectoral Co-A coupling) | ATP [cytosol] + Coenzyme A [cytosol] + H+ [periplasm] + Hexadecenoate (n-C16:1) [periplasm] => AMP [cytosol] + H+ [cytosol] + Hexadecenoyl-CoA (n-C16:1CoA) [cytosol] + Diphosphate [cytosol] | several | - | WP_014233659.1 or WP_065302093.1 or WP_065303440.1 | -
Fatty-acid-CoA thioesterase (hexadecenoate) | H2O + Hexadecenoyl-CoA (n-C16:1CoA) => Coenzyme A + H+ + Hexadecenoate (n-C16:1) | cytosol | - | WP_014234860.1 or WP_020332800.1 | -
Fatty-acid-CoA ligase (octadecanoate transport via vectoral Co-A coupling) | ATP [cytosol] + Coenzyme A [cytosol] + H+ [periplasm] + Octadecanoate (n-C18:0) [periplasm] => AMP [cytosol] + H+ [cytosol] + Diphosphate [cytosol] + Stearoyl-CoA (n-C18:0CoA) [cytosol] | several | - | WP_014233659.1 or WP_065302093.1 or WP_065303440.1 | -
Fatty-acid-CoA thioesterase (octadecanoate) | H2O + Stearoyl-CoA (n-C18:0CoA) => Coenzyme A + H+ + Octadecanoate (n-C18:0) | cytosol | 3.1.2.2 | WP_020332800.1 | -
Fatty-acid-CoA ligase (octadecenoate transport via vectoral Co-A coupling) | ATP [cytosol] + Coenzyme A [cytosol] + H+ [periplasm] + Octadecenoate (n-C18:1) [periplasm] => AMP [cytosol] + H+ [cytosol] + Octadecenoyl-CoA (n-C18:1CoA) [cytosol] + Diphosphate [cytosol] | several | - | WP_014233659.1 or WP_065302093.1 or WP_065303440.1 | -
Fatty-acid-CoA thioesterase (octadecenoate) | H2O + Octadecenoyl-CoA (n-C18:1CoA) => Coenzyme A + H+ + Octadecenoate (n-C18:1) | cytosol | - | WP_020332800.1 | -
Fatty-acid-CoA ligase (hexanoate transport via vectoral Co-A coupling) | ATP [cytosol] + Coenzyme A [cytosol] + H+ [periplasm] + Hexanoate (n-C6:0) [periplasm] => AMP [cytosol] + H+ [cytosol] + Hexanoyl-CoA (n-C6:0CoA) [cytosol] + Diphosphate [cytosol] | several | - | WP_014233659.1 or WP_065302093.1 or WP_065303440.1 | -
Fatty-acid-CoA thioesterase (hexanoate) | H2O + Hexanoyl-CoA (n-C6:0CoA) => Coenzyme A + H+ + Hexanoate (n-C6:0) | cytosol | - | WP_020332800.1 | -
Fatty-acid-CoA ligase (octanoate transport via vectoral Co-A coupling) | ATP [cytosol] + Coenzyme A [cytosol] + H+ [periplasm] + Octanoate (n-C8:0) [periplasm] => AMP [cytosol] + H+ [cytosol] + Octanoyl-CoA (n-C8:0CoA) [cytosol] + Diphosphate [cytosol] | several | - | WP_014233659.1 or WP_065302093.1 or WP_065303440.1 | -
Fatty-acid-CoA thioesterase (octanoate) | H2O + Octanoyl-CoA (n-C8:0CoA) => Coenzyme A + H+ + Octanoate (n-C8:0) | cytosol | - | WP_020332800.1 | -
Glucosamine-1-phosphate N-acetyltransferase | Acetyl-CoA + D-Glucosamine 1-phosphate => N-Acetyl-D-glucosamine 1-phosphate + Coenzyme A + H+ | cytosol | 2.3.1.157 | WP_014233410.1 | -
UDP-N-acetylglucosamine diphosphorylase | N-Acetyl-D-glucosamine 1-phosphate + H+ + UTP => Diphosphate + UDP-N-acetyl-D-glucosamine | cytosol | 2.7.7.23 | WP_014233410.1 | -
UDP-N-acetylglucosamine 1-carboxyvinyltransferase | Phosphoenolpyruvate + UDP-N-acetyl-D-glucosamine => Phosphate + UDP-N-acetyl-3-O-(1-carboxyvinyl)-D-glucosamine | cytosol | 2.5.1.7 | WP_014233067.1 | -
UDP-N-acetylenolpyruvoylglucosamine reductase | H+ + Nicotinamide adenine dinucleotide phosphate - reduced + UDP-N-acetyl-3-O-(1-carboxyvinyl)-D-glucosamine => Nicotinamide adenine dinucleotide phosphate + UDP-N-acetylmuramate | cytosol | 1.3.1.98 | WP_020334019.1 | -
UDP-N-acetylmuramoyl-L-alanine synthetase | L-Alanine + ATP + UDP-N-acetylmuramate => ADP + H+ + Phosphate + UDP-N-acetylmuramoyl-L-alanine | cytosol | 6.3.2.8 | WP_065296343.1 | -
UDP-N-acetylmuramoyl-L-alanyl-D-glutamate synthetase | ATP + D-Glutamate + UDP-N-acetylmuramoyl-L-alanine => ADP + H+ + Phosphate + UDP-N-acetylmuramoyl-L-alanyl-D-glutamate | cytosol | 6.3.2.9 | WP_065301957.1 | -
UDP-N-acetylmuramoyl-L-alanyl-D-glutamyl-meso-2,6-diaminopimelate synthetase | Meso-2,6-Diaminoheptanedioate + ATP + UDP-N-acetylmuramoyl-L-alanyl-D-glutamate => ADP + H+ + Phosphate + UDP-N-acetylmuramoyl-L-alanyl-D-gamma-glutamyl-meso-2,6-diaminopimelate | cytosol | 6.3.2.13 | WP_065301955.1 | -
Alpha-D-glucose cytidylyltransferase | CTP + D-Glucose 1-phosphate + H+ <=> Diphosphate + CDP-glucose | cytosol | 2.7.7.33 | - | -
CDP glucose 4 6 dehydratase | CDP-glucose => H2O + CDP-4-dehydro-6-deoxy-D-glucose | cytosol | 4.2.1.45 | - | -
CDP 4 dehydro 6 deoxyglucose reductase | H+ + Nicotinamide adenine dinucleotide - reduced + CDP-4-dehydro-6-deoxy-D-glucose => H2O + Nicotinamide adenine dinucleotide + CDP-4-dehydro-3-6-dideoxy-D-glucose | cytosol | - | - | -
CDP abequose synthase | H+ + Nicotinamide adenine dinucleotide - reduced + CDP-4-dehydro-3-6-dideoxy-D-glucose => Nicotinamide adenine dinucleotide + CDP-abequose | cytosol | - | - | -
Abequosyl transferase | CDP-abequose + Undecaprenyl diphosphate galactose-rhamnose-mannose => CDP + H+ + Undecaprenyl diphosphate galactose-rhamnose-mannose-abequose | cytosol | - | - | -
O-antigen Acetyl-Transferase | Acetyl-CoA + Undecaprenyl diphosphate galactose-rhamnose-mannose-abequose => Coenzyme A + Undecaprenyl diphosphate galactose-rhamnose-mannose-abequose-acetyl | cytosol | - | - | -
Glucose-1-phosphate thymidylyltransferase | DTTP + D-Glucose 1-phosphate + H+ => DTDPglucose + Diphosphate | cytosol | 2.7.7.24 | WP_065301865.1 | -
DTDPglucose 4,6-dehydratase | DTDPglucose => DTDP-4-dehydro-6-deoxy-D-glucose + H2O | cytosol | 4.2.1.46 | WP_065301864.1 | -
DTDP-4-dehydrorhamnose 3,5-epimerase | DTDP-4-dehydro-6-deoxy-D-glucose => DTDP-4-dehydro-6-deoxy-L-mannose | cytosol | 5.1.3.13 | WP_065301867.1 | -
DTDP-4-dehydrorhamnose reductase | DTDP-4-dehydro-6-deoxy-L-mannose + H+ + Nicotinamide adenine dinucleotide phosphate - reduced => DTDP-L-rhamnose + Nicotinamide adenine dinucleotide phosphate | cytosol | 1.1.1.133 | WP_065301866.1 | -
Rhamnosyl transferase | DTDP-L-rhamnose + Undecaprenyl diphosphate galactose => DTDP + H+ + Undecaprenyl diphosphate galactose-rhamnose | cytosol | - | - | -
Mannosyl transferase | GDP-D-mannose + Undecaprenyl diphosphate galactose-rhamnose => GDP + H+ + Undecaprenyl diphosphate galactose-rhamnose-mannose | cytosol | - | - | -
UTP-glucose-1-phosphate uridylyltransferase (irreversible) | D-Glucose 1-phosphate + H+ + UTP => Diphosphate + UDPglucose | cytosol | 2.7.7.9 | WP_014233119.1 | -
UDPglucose 6-dehydrogenase | H2O + 2 Nicotinamide adenine dinucleotide + UDPglucose => 3 H+ + 2 Nicotinamide adenine dinucleotide - reduced + UDP-D-glucuronate | cytosol | 1.1.1.22 | WP_065296269.1 | -
Glutamine-fructose-6-phosphate transaminase | D-Fructose 6-phosphate + L-Glutamine => D-Glucosamine 6-phosphate + L-Glutamate | cytosol | 2.6.1.16 | WP_065301917.1 | -
Phosphoglucosamine mutase | D-Glucosamine 1-phosphate <=> D-Glucosamine 6-phosphate | cytosol | 5.4.2.10 | WP_065297335.1 | -
Glutamate racemase | D-Glutamate <=> L-Glutamate | cytosol | 5.1.1.3 | WP_065302994.1 | -
Myo-inositol 1-phosphatase | H2O + 1D-myo-Inositol 1-phosphate => Myo-Inositol + Phosphate | cytosol | 3.1.3.25 | WP_014230926.1 | -
Phosphlipase A (phosphatidylethanolamine) | H2O + 0.02 Phosphatidylethanolamine (ecoli) => H+ + 0.36 Hexadecanoate (n-C16:0) + 0.07 Hexadecenoate (n-C16:1) + 0.5 Octadecenoate (n-C18:1) + 0.02 Tetradecanoate (n-C14:0) + 0.05 Tetradecenoate (n-C14:1) + 0.02 Acyl-glycerophosphoethanolamine (E.coli) | cytosol | - | - | -
Lysophospholipase L (acyl-glycerophosphoethanolamine) | H2O + 0.02 Acyl-glycerophosphoethanolamine (E.coli) => Sn-Glycero-3-phosphoethanolamine + H+ + 0.36 Hexadecanoate (n-C16:0) + 0.07 Hexadecenoate (n-C16:1) + 0.5 Octadecenoate (n-C18:1) + 0.02 Tetradecanoate (n-C14:0) + 0.05 Tetradecenoate (n-C14:1) | cytosol | - | - | -
Undecaprenyl-diphosphatase | H2O + Undecaprenyl diphosphate => H+ + Phosphate + Undecaprenyl phosphate | cytosol | - | WP_014230759.1 or WP_065303215.1 | -
Undecaprenol-phosphate galactosephosphotransferase | 2 H+ + Undecaprenyl phosphate + UDPgalactose => UMP + Undecaprenyl diphosphate galactose | cytosol | - | - | -
Undecaprenyl phosphate 4-amino-4-deoxy L-arabinose synthase | Undecaprenyl phosphate + Uridine 5''-diphospho-{beta}-4-deoxy-4-amino-L-arabinose => Undecaprenyl phosphate-4-amino-4-deoxy-L-arabinose + UDP | cytosol | - | WP_014232459.1 or WP_020335006.1 | -
Undecaprenyl-diphosphatase (periplasm) | H2O + Undecaprenyl diphosphate => H+ + Phosphate + Undecaprenyl phosphate | extracellular space | - | WP_014230759.1 | -
Diacylglycerol kinase | ATP + 0.02 1,2-Diacylglycerol (E.coli) => ADP + H+ + 0.02 Phosphatidate (E.coli) | cytosol | - | WP_065296220.1 | -
Phosphatidate phosphatase | H2O + 0.02 Phosphatidate (E.coli) => Phosphate + 0.02 1,2-Diacylglycerol (E.coli) | cytosol | - | - | -

Genes: WP_014231880.1, WP_014232754.1, WP_065297672.1, WP_065303372.1, WP_065303462.1, WP_014232490.1, WP_014232616.1, WP_014234187.1, WP_004406112.1, WP_065302123.1, WP_065298587.1, WP_065296220.1, WP_065303448.1, WP_014233608.1, WP_065303270.1, WP_065303632.1, WP_020332800.1, WP_014234860.1, WP_014233659.1, WP_065302093.1, WP_065303440.1, WP_014233410.1, WP_065301865.1, WP_014233119.1, WP_065301917.1, WP_065302994.1, WP_014230926.1, WP_014230799.1, WP_065297335.1, WP_065301867.1, WP_065301866.1, WP_065301864.1, WP_065301955.1, WP_014233067.1, WP_065301958.1, WP_065301957.1, WP_065296343.1, WP_020334019.1, WP_014230759.1, WP_065303215.1, WP_065296269.1, WP_065301956.1, WP_014232459.1, WP_020335006.1

Subsystem: Cell Envelope Biosynthesis